Lactobacillus_delbrueckii_subsp__bulgaricus_ATCC_11842_SEED_model (Waschina/gapseqEval): Glycerophospholipid metabolism
Organism: Lactobacillus delbrueckii
9 reactions and 11 genes.
The model file names no subsystems; reactions are grouped by the subsystem or pathway that their identifiers have in BiGG, VMH, KEGG or MetaCyc, so a group may be only a fragment of its pathway.

1. sn-Glycero-3-phosphocholine glycerophosphohydrolase (rxn00758_c0), EC 3.1.4.2, 3.1.4.46
   H2O + Glycerophosphocholine => H+ + Glycerol-3-phosphate + Choline  (cytosol_0)
   Genes: fig|390333.7.peg.1689 or fig|390333.7.peg.1691

2. sn-Glycerol-3-phosphate:NADP+ 2-oxidoreductase (rxn00612_c0), EC 1.1.1.94
   NADP + Glycerol-3-phosphate <=> NADPH + H+ + Glycerone-phosphate  (cytosol_0)
   Genes: (fig|390333.7.peg.561 or fig|390333.7.peg.1722) or (fig|390333.7.peg.1722 or fig|390333.7.peg.561)

3. sn-Glycerol-3-phosphate:NAD+ 2-oxidoreductase (rxn00611_c0), EC 1.1.1.8, 1.1.1.94
   NAD + Glycerol-3-phosphate <=> NADH + H+ + Glycerone-phosphate  (cytosol_0)
   Genes: (fig|390333.7.peg.561 or fig|390333.7.peg.1722) or (fig|390333.7.peg.1722 or fig|390333.7.peg.561)

4. Acyl-CoA:glycerone-phosphate O-acyltransferase (rxn05919_c0), EC 2.3.1.42
   Glycerone-phosphate + Acyl-CoA <=> CoA + Acylglycerone phosphate  (cytosol_0)
   Genes: fig|390333.7.peg.1051 or fig|390333.7.peg.92 or fig|390333.7.peg.1309

5. sn-Glycero-3-phosphoethanolamine glycerophosphohydrolase (rxn01073_c0), EC 3.1.4.2, 3.1.4.46
   H2O + Glycerophosphoethanolamine <=> H+ + Glycerol-3-phosphate + Aminoethanol  (cytosol_0)
   Genes: fig|390333.7.peg.1691 or fig|390333.7.peg.1689

6. CTP:sn-glycerol-3-phosphate cytidylyltransferase (rxn00621_c0), EC 2.7.7.39
   CTP + Glycerol-3-phosphate <=> PPi + CDPglycerol  (cytosol_0)
   Genes: fig|390333.7.peg.1701

7. ethanolamine ammonia lyase acetaldehyde forming (rxn00539_c0), EC 4.3.1.7
   Aminoethanol <=> NH3 + Acetaldehyde  (cytosol_0)
   Genes: fig|390333.7.peg.1297

8. ATP:choline phosphotransferase (rxn00751_c0), EC 2.7.1.32
   ATP + Choline <=> ADP + H+ + Phosphocholine  (cytosol_0)
   Genes: fig|390333.7.peg.902

9. CTP:ethanolamine-phosphate cytidylyltransferase (rxn01479_c0), EC 2.7.7.14
   CTP + Phosphoethanolamine <=> PPi + CDPethanolamine  (cytosol_0)
   Genes: fig|390333.7.peg.1349

Genes: fig|390333.7.peg.1297, fig|390333.7.peg.561, fig|390333.7.peg.1722, fig|390333.7.peg.1689, fig|390333.7.peg.1691, fig|390333.7.peg.1349, fig|390333.7.peg.902, fig|390333.7.peg.1051, fig|390333.7.peg.92, fig|390333.7.peg.1309, fig|390333.7.peg.1701